glycolysis IV (plant cytosol) in an organism or community that the file does not name
Subsystem of B_fragilis_NCTC9343 (cumbof/muODE), a genome-scale metabolic model of an organism or community that the file does not name. It holds 37 reactions and 13 genes.

1. 2-phospho-D-glycerate hydro-lyase (phosphoenolpyruvate-forming) (rxn00459_c0), EC 4.2.1.11
   2-Phospho-D-glycerate <-> H2O + Phosphoenolpyruvate  (cytosol)
   Genes: NC_003228_3_1085

2. ATP:pyruvate 2-O-phosphotransferase (rxn00148_c0), EC 2.7.1.40
   H+ + ADP + Phosphoenolpyruvate -> Pyruvate + ATP  (cytosol)
   Genes: NC_003228_3_4206

3. GTP:pyruvate 2-O-phosphotransferase (rxn00304_c0), EC 2.7.1.40
   H+ + Phosphoenolpyruvate + GDP -> Pyruvate + GTP  (cytosol)
   Genes: NC_003228_3_4206

4. CTP:pyruvate 2-O-phosphotransferase (rxn00411_c0), EC 2.7.1.40
   H+ + Phosphoenolpyruvate + CDP -> Pyruvate + CTP  (cytosol)
   Genes: NC_003228_3_4206

5. CTP:D-fructose-6-phosphate 1-phosphotransferase (rxn00554_c0), EC 2.7.1.11
   CTP + D-fructose-6-phosphate -> H+ + CDP + D-fructose-1,6-bisphosphate  (cytosol)
   Genes: NC_003228_3_165 or NC_003228_3_3477

6. D-fructose-1,6-bisphosphate D-glyceraldehyde-3-phosphate-lyase (glycerone-phosphate-forming) (rxn00786_c0), EC 4.1.2.13
   D-fructose-1,6-bisphosphate <-> Glycerone-phosphate + Glyceraldehyde3-phosphate  (cytosol)
   Genes: NC_003228_3_3021 or NC_003228_3_3068

7. D-glyceraldehyde-3-phosphate aldose-ketose-isomerase (rxn00747_c0), EC 5.3.1.1
   Glyceraldehyde3-phosphate <-> Glycerone-phosphate  (cytosol)
   Genes: NC_003228_3_3666

8. Sedoheptulose 1,7-bisphosphate D-glyceraldehyde-3-phosphate-lyase (rxn01334_c0), EC 4.1.2.13
   Sedoheptulose 1,7-bisphosphate <-> Glycerone-phosphate + D-Erythrose4-phosphate  (cytosol)
   Genes: NC_003228_3_3021 or NC_003228_3_3068

9. D-Fructose 1-phosphate D-glyceraldehyde-3-phosphate-lyase (rxn01870_c0), EC 4.1.2.13
   D-fructose-1-phosphate <-> Glycerone-phosphate + D-Glyceraldehyde  (cytosol)
   Genes: NC_003228_3_3021 or NC_003228_3_3068

10. beta-D-fructose-1,6-bisphosphate D-glyceraldehyde-3-phosphate-lyase (glycerone-phosphate-forming) (rxn15116_c0), EC 4.1.2.13
   1,6-di-O-phosphonato-beta-D-fructofuranose <-> Glycerone-phosphate + Glyceraldehyde3-phosphate  (cytosol)
   Genes: NC_003228_3_3021 or NC_003228_3_3068

11. D-glyceraldehyde 3-phosphate:NADP+ oxidoreductase (rxn00779_c0), EC 1.2.1.9
   H2O + NADP + Glyceraldehyde3-phosphate -> 2 H+ + NADPH + 3-Phosphoglycerate  (cytosol)

12. ATP:3-phospho-D-glycerate 1-phosphotransferase (rxn01100_c0), EC 2.7.2.3
   ATP + 3-Phosphoglycerate <-> ADP + 1,3-Bisphospho-D-glycerate  (cytosol)
   Genes: NC_003228_3_3038

13. D-Glyceraldehyde-3-phosphate:NAD+ oxidoreductase(phosphorylating) (rxn00781_c0), EC 1.2.1.12
   Phosphate + NAD + Glyceraldehyde3-phosphate <-> H+ + NADH + 1,3-Bisphospho-D-glycerate  (cytosol)
   Genes: NC_003228_3_845

14. 2-Phospho-D-glycerate 2,3-phosphomutase (rxn01106_c0), EC 5.4.2.12
   2-Phospho-D-glycerate <-> 3-Phosphoglycerate  (cytosol)
   Genes: NC_003228_3_230 or NC_003228_3_3022 or NC_003228_3_532

15. CTP:Sedoheptulose 7-phosphate 1-phosphotransferase (rxn01346_c0), EC 2.7.1.11
   CTP + Sedoheptulose7-phosphate -> H+ + CDP + Sedoheptulose 1,7-bisphosphate  (cytosol)
   Genes: NC_003228_3_165 or NC_003228_3_3477

16. CTP:D-Tagatose 6-phosphate 1-phosphotransferase (rxn02315_c0), EC 2.7.1.11
   CTP + D-Tagatose 6-phosphate -> H+ + CDP + D-Tagatose 1,6-biphosphate  (cytosol)
   Genes: NC_003228_3_165 or NC_003228_3_3477

17. CTP:D-fructose-6-phosphate 1-phosphotransferase (rxn15063_c0), EC 2.7.1.11
   CTP + 6-O-phosphonato-beta-D-fructofuranose -> H+ + CDP + 1,6-di-O-phosphonato-beta-D-fructofuranose  (cytosol)
   Genes: NC_003228_3_165 or NC_003228_3_3477

18. UTP:pyruvate 2-O-phosphotransferase (rxn00460_c0), EC 2.7.1.40
   H+ + UDP + Phosphoenolpyruvate -> Pyruvate + UTP  (cytosol)
   Genes: NC_003228_3_4206

19. UTP:D-fructose-6-phosphate 1-phosphotransferase (rxn00556_c0), EC 2.7.1.11
   UTP + D-fructose-6-phosphate -> H+ + UDP + D-fructose-1,6-bisphosphate  (cytosol)
   Genes: NC_003228_3_165 or NC_003228_3_3477

20. UTP:Sedoheptulose 7-phosphate 1-phosphotransferase (rxn01347_c0), EC 2.7.1.11
   UTP + Sedoheptulose7-phosphate -> H+ + UDP + Sedoheptulose 1,7-bisphosphate  (cytosol)
   Genes: NC_003228_3_165 or NC_003228_3_3477

21. UTP:D-Tagatose 6-phosphate 1-phosphotransferase (rxn02316_c0), EC 2.7.1.11
   UTP + D-Tagatose 6-phosphate -> H+ + UDP + D-Tagatose 1,6-biphosphate  (cytosol)
   Genes: NC_003228_3_165 or NC_003228_3_3477

22. UTP:D-fructose-6-phosphate 1-phosphotransferase (rxn15065_c0), EC 2.7.1.11
   UTP + 6-O-phosphonato-beta-D-fructofuranose -> H+ + UDP + 1,6-di-O-phosphonato-beta-D-fructofuranose  (cytosol)
   Genes: NC_003228_3_165 or NC_003228_3_3477

23. ITP:pyruvate 2-O-phosphotransferase (rxn00517_c0), EC 2.7.1.40
   H+ + Phosphoenolpyruvate + IDP -> Pyruvate + ITP  (cytosol)
   Genes: NC_003228_3_4206

24. ITP:D-fructose-6-phosphate 1-phosphotransferase (rxn00557_c0), EC 2.7.1.11
   ITP + D-fructose-6-phosphate -> H+ + IDP + D-fructose-1,6-bisphosphate  (cytosol)
   Genes: NC_003228_3_165 or NC_003228_3_3477

25. ITP:Sedoheptulose 7-phosphate 1-phosphotransferase (rxn01348_c0), EC 2.7.1.11
   ITP + Sedoheptulose7-phosphate -> H+ + IDP + Sedoheptulose 1,7-bisphosphate  (cytosol)
   Genes: NC_003228_3_165 or NC_003228_3_3477

26. ITP:D-Tagatose 6-phosphate 1-phosphotransferase (rxn02317_c0), EC 2.7.1.11
   ITP + D-Tagatose 6-phosphate -> H+ + IDP + D-Tagatose 1,6-biphosphate  (cytosol)
   Genes: NC_003228_3_165 or NC_003228_3_3477

27. ITP:D-fructose-6-phosphate 1-phosphotransferase (rxn15066_c0), EC 2.7.1.11
   ITP + 6-O-phosphonato-beta-D-fructofuranose -> H+ + IDP + 1,6-di-O-phosphonato-beta-D-fructofuranose  (cytosol)
   Genes: NC_003228_3_165 or NC_003228_3_3477

28. dATP:pyruvate 2-O-phosphotransferase (rxn00840_c0), EC 2.7.1.40
   H+ + Phosphoenolpyruvate + dADP -> Pyruvate + dATP  (cytosol)
   Genes: NC_003228_3_4206

29. dGTP:pyruvate 2-O-phosphotransferase (rxn01354_c0), EC 2.7.1.40
   H+ + Phosphoenolpyruvate + dGDP -> Pyruvate + dGTP  (cytosol)
   Genes: NC_003228_3_4206

30. NTP:pyruvate O2-phosphotransferase (rxn01667_c0), EC 2.7.1.40
   H+ + Phosphoenolpyruvate + NDP -> Pyruvate + NTP  (cytosol)
   Genes: NC_003228_3_4206

31. ATP:D-fructose-6-phosphate 1-phosphotransferase (rxn00545_c0), EC 2.7.1.11
   ATP + D-fructose-6-phosphate -> H+ + ADP + D-fructose-1,6-bisphosphate  (cytosol)
   Genes: NC_003228_3_165 or NC_003228_3_3477

32. diphosphate:D-fructose-6-phosphate 1-phosphotransferase (rxn00551_c0), EC 2.7.1.90
   PPi + D-fructose-6-phosphate -> H+ + Phosphate + D-fructose-1,6-bisphosphate  (cytosol)
   Genes: NC_003228_3_165 or NC_003228_3_2866 or NC_003228_3_3477

33. ATP:Sedoheptulose 7-phosphate 1-phosphotransferase (rxn01343_c0), EC 2.7.1.11
   ATP + Sedoheptulose7-phosphate -> H+ + ADP + Sedoheptulose 1,7-bisphosphate  (cytosol)
   Genes: NC_003228_3_165 or NC_003228_3_3477

34. ATP:D-tagatose-6-phosphate 1-phosphotransferase (rxn02314_c0), EC 2.7.1.11
   ATP + D-Tagatose 6-phosphate -> H+ + ADP + D-Tagatose 1,6-biphosphate  (cytosol)
   Genes: NC_003228_3_165 or NC_003228_3_3477

35. 3-Phospho-D-erythronate hydro-lyase (rxn02936_c0), EC 4.2.1.11
   3-Phospho-D-erythronate <-> H2O + Phosphoenol-4-deoxy-3-tetrulosonate  (cytosol)
   Genes: NC_003228_3_1085

36. diphosphate:beta-D-fructose-6-phosphate 1-phosphotransferase (rxn15298_c0), EC 2.7.1.90
   PPi + 6-O-phosphonato-beta-D-fructofuranose -> H+ + Phosphate + 1,6-di-O-phosphonato-beta-D-fructofuranose  (cytosol)
   Genes: NC_003228_3_165 or NC_003228_3_2866 or NC_003228_3_3477

37. ATP:D-fructose-6-phosphate 1-phosphotransferase (rxn15493_c0), EC 2.7.1.11
   ATP + 6-O-phosphonato-beta-D-fructofuranose -> H+ + ADP + 1,6-di-O-phosphonato-beta-D-fructofuranose  (cytosol)
   Genes: NC_003228_3_165 or NC_003228_3_3477

Genes: NC_003228_3_4206, NC_003228_3_1085, NC_003228_3_165, NC_003228_3_3477, NC_003228_3_2866, NC_003228_3_3666, NC_003228_3_845, NC_003228_3_3021, NC_003228_3_3068, NC_003228_3_3038, NC_003228_3_230, NC_003228_3_3022, NC_003228_3_532